De Novo Triacylglycerol Biosynthesis TG(20:0/15:0/a-21:0) (SMP0105433, PW106474)

Organism: Rattus norvegicus
Category: Metabolite Pathway / Metabolic

Steps
1. NADH + Dihydroxyacetone phosphate + Hydrogen Ion => NAD + Glycerol 3-phosphate; catalysed by Glycerol-3-phosphate dehydrogenase [NAD(+)], cytoplasmic (Gpd1l)
2. Eicosanoyl-CoA + Glycerol 3-phosphate => Coenzyme A + LPA(20:0/0:0); catalysed by Glycerol-3-phosphate acyltransferase 2, mitochondrial (Gpat2)
3. Transport: LPA(20:0/0:0) [Mitochondrial Outer Membrane] => LPA(20:0/0:0) [Endoplasmic Reticulum Membrane]
4. LPA(20:0/0:0) + Pentadecanoyl-CoA => Coenzyme A + PA(20:0/15:0); catalysed by 1-acylglycerol-3-phosphate O-acyltransferase 1
5. Water + PA(20:0/15:0) => DG(20:0/15:0/0:0) + Phosphate; catalysed by Lipin 2
6. Anteisoheneicosanoyl-CoA + DG(20:0/15:0/0:0) => Coenzyme A + TG(20:0/15:0/a-21:0); catalysed by Diacylglycerol O-acyltransferase (Dgat1)

Linked pathways
Glycolysis via Dihydroxyacetone phosphate

Proteins
Glycerol-3-phosphate dehydrogenase [NAD(+)] (Gpd1l, D3ZAP9); Glycerol-3-phosphate acyltransferase 2, mitochondrial (Gpat2, D3ZI76); 1-acylglycerol-3-phosphate O-acyltransferase 1; Lipin 2; Diacylglycerol O-acyltransferase 1 (Dgat1, Q9ERM3)

Metabolites
Anteisoheneicosanoyl-CoA; Coenzyme A; DG(20:0/15:0/0:0); Dihydroxyacetone phosphate; Eicosanoyl-CoA; Glycerol 3-phosphate; Hydrogen Ion; LPA(20:0/0:0); NAD; NADH; PA(20:0/15:0); Pentadecanoyl-CoA; Phosphate; TG(20:0/15:0/a-21:0); Water

Summary
A triglyceride (TG, triacylglycerol, TAG, or triacylglyceride) is an ester derived from glycerol and three fatty acids. Triglycerides are the main constituents of body fat in humans and other animals, as well as vegetable fat. They are also present in the blood to enable the bidirectional transference of adipose fat and blood glucose from the liver, and are a major component of human skin oils (Wikipedia). De novo biosynthesis of triglycerides is also known as the phosphatidic acid pathway, and it is mainly associated with the liver and adipose tissue. All membrane-localized enzymes are coloured dark green in the image. First, dihydroxyacetone phosphate (or glycerone phosphate) from glycolysis is used by the cytosolic enzyme glycerol-3-phosphate dehydrogenase [NAD(+)] to synthesize sn-glycerol 3-phosphate. Second, the mitochondrial outer membrane enzyme glycerol-3-phosphate acyltransferase esterifies an acyl-group to the sn-1 position of sn-glycerol 3-phosphate to form 1-acyl-sn-glycerol 3-phosphate (lysophosphatidic acid or LPA). The next three steps are localized to the endoplasmic reticulum membrane. The enzyme 1-acyl-sn-glycerol-3-phosphate acyltransferase converts LPA into phosphatidic acid (1,2-diacyl-sn-glycerol 3-phosphate) by esterifying an acyl-group to the sn-2 position of the glycerol backbone. Next, magnesium-dependent phosphatidate phosphatase catalyzes the conversion of phosphatidic acid into diacylglycerol. Last, the enzyme diacylglycerol O-acyltransferase synthesizes triacylglycerol from diacylglycerol and a fatty acyl-CoA.

References
PMID 15057822, PMID 22673903